De Novo Triacylglycerol Biosynthesis TG(a-21:0/12:0/i-18:0) (SMP0103072, PW104112)

Organism: Mus musculus
Category: Metabolic
Propagated by homology from PW038821

Description:
A triglyceride (TG, triacylglycerol, TAG, or triacylglyceride) is an ester derived from glycerol and three fatty acids. Triglycerides are the main constituents of body fat in humans and other animals, as well as vegetable fat. They are also present in the blood to enable the bidirectional transference of adipose fat and blood glucose from the liver, and are a major component of human skin oils (Wikipedia). De novo biosynthesis of triglycerides is also known as the phosphatidic acid pathway, and it is mainly associated with the liver and adipose tissue. All membrane-localized enzymes are coloured dark green in the image. First, dihydroxyacetone phosphate (or glycerone phosphate) from glycolysis is used by the cytosolic enzyme glycerol-3-phosphate dehydrogenase [NAD(+)] to synthesize sn-glycerol 3-phosphate. Second, the mitochondrial outer membrane enzyme glycerol-3-phosphate acyltransferase esterifies an acyl-group to the sn-1 position of sn-glycerol 3-phosphate to form 1-acyl-sn-glycerol 3-phosphate (lysophosphatidic acid or LPA). The next three steps are localized to the endoplasmic reticulum membrane. The enzyme 1-acyl-sn-glycerol-3-phosphate acyltransferase converts LPA into phosphatidic acid (1,2-diacyl-sn-glycerol 3-phosphate) by esterifying an acyl-group to the sn-2 position of the glycerol backbone. Next, magnesium-dependent phosphatidate phosphatase catalyzes the conversion of phosphatidic acid into diacylglycerol. Last, the enzyme diacylglycerol O-acyltransferase synthesizes triacylglycerol from diacylglycerol and a fatty acyl-CoA.

Reactions and transport:
1. NADH + Dihydroxyacetone phosphate + Hydrogen Ion => NAD + Glycerol 3-phosphate; enzyme: Glycerol-3-phosphate dehydrogenase [NAD(+)], cytoplasmic (Gpd1)
2. Anteisoheneicosanoyl-CoA + Glycerol 3-phosphate => Coenzyme A + LPA(a-21:0/0:0); enzyme: Glycerol-3-phosphate acyltransferase 1, mitochondrial (Gpam)
3. Transport: LPA(a-21:0/0:0) [Mitochondrial Outer Membrane] => LPA(a-21:0/0:0) [Endoplasmic Reticulum Membrane]
4. Lauroyl-CoA + LPA(a-21:0/0:0) => Coenzyme A + PA(a-21:0/12:0); enzyme: 1-acyl-sn-glycerol-3-phosphate acyltransferase beta (Agpat2)
5. PA(a-21:0/12:0) + Water => DG(a-21:0/12:0/0:0) + Phosphate; enzyme: Phosphatidate phosphatase LPIN1 (Lpin1)
6. DG(a-21:0/12:0/0:0) + Isooctadecanoyl-CoA => Coenzyme A + TG(a-21:0/12:0/i-18:0); enzyme: Diacylglycerol O-acyltransferase 1 (Dgat1)

Linked pathways:
Glycolysis via Dihydroxyacetone phosphate

Proteins:
Diacylglycerol O-acyltransferase 1 (Dgat1, Q9Z2A7); Glycerol-3-phosphate acyltransferase 1, mitochondrial (Gpam, Q61586); Phosphatidate phosphatase LPIN1 (Lpin1, Q91ZP3); 1-acyl-sn-glycerol-3-phosphate acyltransferase beta (Agpat2, Q8K3K7); Glycerol-3-phosphate dehydrogenase [NAD(+)], cytoplasmic (Gpd1, P13707)

Metabolites:
Anteisoheneicosanoyl-CoA; Coenzyme A; DG(a-21:0/12:0/0:0); Dihydroxyacetone phosphate; Glycerol 3-phosphate; Hydrogen Ion; Isooctadecanoyl-CoA; LPA(a-21:0/0:0); Lauroyl-CoA; NAD; NADH; PA(a-21:0/12:0); Phosphate; TG(a-21:0/12:0/i-18:0); Water

References:
PMID 8944226